A KEGG organism pathway
Organism: Pseudomonas sp. Y39-6 (Prokaryotes > Bacteria > other Gammaproteobacteria > Pseudomonas) (part 7 of 10)
Derived from the reference map by orthology, which does not show that the pathway is active here.

Further reactions
- 3-Oxopropanoate <=> Acetyl-CoA. 3-Oxopropanoate + CoA + NAD+ <=> Acetyl-CoA + CO2 + NADH + H+ (R00705, EC 1.2.1.18, 1.2.1.27). Catalysed by malonate-semialdehyde dehydrogenase (acetylating) / methylmalonate-semialdehyde dehydrogenase: HXW90_03225, HXW90_12175, HXW90_26525.
- 3-Oxopropanoate <=> Acetyl-CoA. 3-Oxopropanoate + CoA + NADP+ <=> Acetyl-CoA + CO2 + NADPH + H+ (R00706, EC 1.2.1.18). Catalysed by malonate-semialdehyde dehydrogenase (acetylating) / methylmalonate-semialdehyde dehydrogenase: HXW90_03225, HXW90_12175, HXW90_26525.
- O-Phospho-L-homoserine <=> L-Threonine. O-Phospho-L-homoserine + H2O <=> L-Threonine + Orthophosphate (R01466, EC 4.2.3.1). Catalysed by threonine synthase: HXW90_03745, HXW90_25490.
- 5-Carboxymethyl-2-hydroxymuconate <=> 5-Carboxy-2-oxohept-3-enedioate (R04379, EC 5.3.3.10). Catalysed by 5-carboxymethyl-2-hydroxymuconate isomerase: HXW90_08135.
- Acetoacetate <=> (R)-3-Hydroxybutanoate. (R)-3-Hydroxybutanoate + NAD+ <=> Acetoacetate + NADH + H+ (R01361, EC 1.1.1.30). Catalysed by 3-hydroxybutyrate dehydrogenase: HXW90_11595, HXW90_17690.
- 3-Aminopropanal <=> beta-Alanine. 3-Aminopropanal + NAD+ + H2O <=> beta-Alanine + NADH + H+ (R00904, EC 1.2.1.3). Catalysed by aldehyde dehydrogenase (NAD+): HXW90_10600, HXW90_11560, HXW90_12080.
- 8-Amino-7-(carboxyamino)nonanoate <=> Dethiobiotin. 8-Amino-7-(carboxyamino)nonanoate + ATP <=> Dethiobiotin + ADP + Orthophosphate (R12934, EC 6.3.3.3). Catalysed by dethiobiotin synthetase: bioD.
- CDP-4-dehydro-6-deoxy-D-glucose <=> CDP-4-dehydro-3,6-dideoxy-D-glucose. CDP-4-dehydro-3,6-dideoxy-D-glucose + NAD+ + H2O <=> CDP-4-dehydro-6-deoxy-D-glucose + NADH + H+ (R03391, EC 1.17.1.1). Catalysed by CDP-4-dehydro-6-deoxyglucose reductase, E3: HXW90_14230, HXW90_30095.
- CDP-4-dehydro-6-deoxy-D-glucose <=> CDP-4-dehydro-3,6-dideoxy-D-glucose. CDP-4-dehydro-3,6-dideoxy-D-glucose + NADP+ + H2O <=> CDP-4-dehydro-6-deoxy-D-glucose + NADPH + H+ (R03392, EC 1.17.1.1). Catalysed by CDP-4-dehydro-6-deoxyglucose reductase, E3: HXW90_14230, HXW90_30095.
- 1D-myo-Inositol 3-phosphate <=> myo-Inositol. 1D-myo-Inositol 3-phosphate + H2O <=> myo-Inositol + Orthophosphate (R01187, EC 3.1.3.25). Catalysed by myo-inositol-1(or 4)-monophosphatase: HXW90_25910.
- L-Arginine <=> Agmatine. L-Arginine <=> Agmatine + CO2 (R00566, EC 4.1.1.19). Catalysed by arginine decarboxylase: HXW90_17555; arginine decarboxylase: speA (HXW90_03055).
- N4-Acetylaminobutanal <=> 4-Acetamidobutanoate. N4-Acetylaminobutanal + NAD+ + H2O <=> 4-Acetamidobutanoate + NADH + H+ (R05050, EC 1.2.1.3). Catalysed by aldehyde dehydrogenase (NAD+): HXW90_10600, HXW90_11560, HXW90_12080.
- gamma-L-Glutamylputrescine <=> gamma-Glutamyl-gamma-aminobutyraldehyde. gamma-L-Glutamylputrescine + H2O + Oxygen <=> gamma-Glutamyl-gamma-aminobutyraldehyde + Ammonia + Hydrogen peroxide (R07415, EC 1.4.3.-). Catalysed by gamma-glutamylputrescine oxidase: HXW90_14275, HXW90_17210, HXW90_21150, HXW90_30495.
- L-Tyrosine <=> 3,4-Dihydroxy-L-phenylalanine. L-Tyrosine + Oxygen <=> 3,4-Dihydroxy-L-phenylalanine + H2O (R00731, EC 1.14.18.1). Catalysed by tyrosinase: HXW90_29015.
- (S)-Malate <=> Pyruvate + CO2. (S)-Malate + NADP+ <=> Pyruvate + CO2 + NADPH + H+ (R00216, EC 1.1.1.40). Catalysed by malate dehydrogenase (oxaloacetate-decarboxylating)(NADP+): HXW90_02015, HXW90_21570.
- D-Galactose <=> alpha-D-Galactose (R10619, EC 5.1.3.3). Catalysed by aldose 1-epimerase: HXW90_18485, HXW90_19575.
- sn-Glycerol 3-phosphate <=> 1-Acyl-sn-glycerol 3-phosphate. sn-Glycerol 3-phosphate + Acyl-CoA <=> 1-Acyl-sn-glycerol 3-phosphate + CoA (R00851, EC 2.3.1.15). Catalysed by glycerol-3-phosphate O-acyltransferase: plsB (HXW90_06975).
- 1-Acyl-sn-glycerol 3-phosphate <=> Phosphatidate. Phosphatidate + CoA <=> 1-Acyl-sn-glycerol 3-phosphate + Acyl-CoA (R02241, EC 2.3.1.51). Catalysed by 1-acyl-sn-glycerol-3-phosphate acyltransferase: HXW90_00075, HXW90_23790.
- (S)-1-Pyrroline-5-carboxylate <=> L-Proline. L-Proline + NAD+ <=> (S)-1-Pyrroline-5-carboxylate + NADH + H+ (R01248, EC 1.5.1.2). Catalysed by pyrroline-5-carboxylate reductase: HXW90_29470.
- L-Lysine <=> N6-Hydroxy-L-lysine. L-Lysine + Oxygen + NADPH + H+ <=> N6-Hydroxy-L-lysine + NADP+ + H2O (R00448, EC 1.14.13.59). Catalysed by lysine N6-hydroxylase: HXW90_14110.
- Prephenate <=> 3-(4-Hydroxyphenyl)pyruvate. Prephenate + NAD+ <=> 3-(4-Hydroxyphenyl)pyruvate + CO2 + NADH + H+ (R01728, EC 1.3.1.12). Catalysed by cyclohexadieny/prephenate dehydrogenase / 3-phosphoshikimate 1-carboxyvinyltransferase: HXW90_08985.
- Siroheme <=> 12,18-Didecarboxysiroheme. Siroheme <=> 12,18-Didecarboxysiroheme + 2 CO2 (R12000, EC 4.1.1.111). Catalysed by siroheme decarboxylase: HXW90_18130, HXW90_18135, HXW90_18140, HXW90_18145.
- L-Ornithine <=> D-Ornithine (R00672, EC 5.1.1.10). Catalysed by amino-acid racemase: HXW90_15800.
- L-Arogenate <=> L-Phenylalanine. L-Arogenate <=> L-Phenylalanine + H2O + CO2 (R00691, EC 4.2.1.51, 4.2.1.91). Catalysed by cyclohexadienyl dehydratase: HXW90_08205; chorismate mutase / prephenate dehydratase: pheA.
- L-Ornithine <=> Putrescine. L-Ornithine <=> Putrescine + CO2 (R00670, EC 4.1.1.17). Catalysed by ornithine decarboxylase: HXW90_04675.
- Nitrite <=> Ammonia. Ammonia + 3 NADP+ + 2 H2O <=> Nitrite + 3 NADPH + 3 H+ (R00789, EC 1.7.1.4). Catalysed by nitrite reductase [NAD(P)H] small subunit: HXW90_23070.
- D-Arginine <=> 5-Guanidino-2-oxopentanoate. D-Arginine + Acceptor + H2O <=> 5-Guanidino-2-oxopentanoate + Ammonia + Reduced acceptor (R11018, EC 1.4.99.6). Catalysed by D-arginine dehydrogenase: HXW90_12155.
- Thiosulfate <=> Tetrathionate. 2 Thiosulfate + 2 Ferricytochrome c <=> Tetrathionate + 2 Ferrocytochrome c (R00029, EC 1.8.2.2). Catalysed by thiosulfate dehydrogenase: HXW90_15935, HXW90_26135.
- Hexadecanoic acid <=> Palmitoyl-CoA. ATP + Hexadecanoic acid + CoA <=> AMP + Palmitoyl-CoA + Diphosphate (R01280, EC 6.2.1.3). Catalysed by long-chain-fatty-acid---CoA ligase: HXW90_09830, HXW90_16845, HXW90_24650, HXW90_24655.
- Ubiquinone + NADH + H+ => Ubiquinol + NAD+. Ubiquinone + NADH + H+ + 4 H+ <=> Ubiquinol + NAD+ + 4 H+ (R11945, EC 7.1.1.2). Catalysed by NADH-quinone oxidoreductase subunit E: nuoE (HXW90_18890); NADH-quinone oxidoreductase subunit F: nuoF (HXW90_18895); NADH-quinone oxidoreductase subunit G: nuoG (HXW90_18900); NADH-quinone oxidoreductase subunit H: nuoH (HXW90_18905); NADH-quinone oxidoreductase subunit I: nuoI (HXW90_18910); NADH-quinone oxidoreductase subunit J: nuoJ (HXW90_18915); NADH-quinone oxidoreductase subunit K: nuoK (HXW90_18920); NADH-quinone oxidoreductase subunit L: nuoL (HXW90_18925); NADH-quinone oxidoreductase subunit M: nuoM (HXW90_18930); NADH-quinone oxidoreductase subunit N: nuoN (HXW90_18935); NADH-quinone oxidoreductase subunit C/D: nuoC (HXW90_18885).
- D-Ribose 5-phosphate <=> 5-Phospho-alpha-D-ribose 1-diphosphate. ATP + D-Ribose 5-phosphate <=> AMP + 5-Phospho-alpha-D-ribose 1-diphosphate (R01049, EC 2.7.6.1). Catalysed by ribose-phosphate pyrophosphokinase: HXW90_03780.
- Thiosulfate <=> Sulfate. Thiosulfate + 5 H2O + 8 Ferricytochrome c <=> 2 Sulfate + 8 Ferrocytochrome c + 10 H+ (R10151). Catalysed by sulfur-oxidizing protein SoxY: HXW90_19615.
- 2-Oxoadipate <=> Glutaryl-CoA. 2-Oxoadipate + CoA + NAD+ <=> Glutaryl-CoA + CO2 + NADH + H+ (R01933, EC 1.2.1.-). Catalysed by dihydrolipoyl dehydrogenase: lpdA; 2-oxoglutarate dehydrogenase E2 component (dihydrolipoamide succinyltransferase): odhB.
- 3-Dehydroshikimate <=> 3,4-Dihydroxybenzoate. 3-Dehydroshikimate <=> 3,4-Dihydroxybenzoate + H2O (R01627, EC 4.2.1.118). Catalysed by 3-dehydroshikimate dehydratase: HXW90_27470.
- Malonyl-[acyl-carrier protein] + Hexadecanoyl-[acp] <=> 3-Oxostearoyl-[acp]. Hexadecanoyl-[acp] + Malonyl-[acyl-carrier protein] <=> 3-Oxostearoyl-[acp] + Acyl-carrier protein + CO2 (R07762, EC 2.3.1.179, 2.3.1.41). Catalysed by 3-oxoacyl-[acyl-carrier-protein] synthase I: HXW90_02110, fabB; 3-oxoacyl-[acyl-carrier-protein] synthase II: HXW90_02095, fabF.
- 3-Oxostearoyl-[acp] <=> (3R)-3-Hydroxyoctadecanoyl-[acyl-carrier protein]. 3-Oxostearoyl-[acp] + NADPH + H+ <=> (3R)-3-Hydroxyoctadecanoyl-[acyl-carrier protein] + NADP+ (R07763, EC 1.1.1.100). Catalysed by 3-oxoacyl-[acyl-carrier protein] reductase: fabG, HXW90_03110, HXW90_14565, HXW90_16860, HXW90_23730, HXW90_27160, HXW90_27210.
- (3R)-3-Hydroxyoctadecanoyl-[acyl-carrier protein] <=> (2E)-Octadecenoyl-[acp]. (3R)-3-Hydroxyoctadecanoyl-[acyl-carrier protein] <=> (2E)-Octadecenoyl-[acp] + H2O (R07764, EC 2.3.1.-, 4.2.1.-). Catalysed by 3-hydroxyacyl-[acyl-carrier-protein] dehydratase: fabZ.
- Retinol <=> Retinal. Retinol + NAD+ <=> Retinal + NADH + H+ (R02124, EC 1.1.1.1). Catalysed by S-(hydroxymethyl)glutathione dehydrogenase / alcohol dehydrogenase: HXW90_07180, HXW90_20535; alcohol dehydrogenase, propanol-preferring: adhP (HXW90_11860), HXW90_14870, HXW90_20600.
- CoA <=> Acyl-carrier protein. CoA + Apo-[acyl-carrier protein] <=> Adenosine 3',5'-bisphosphate + Acyl-carrier protein (R01625, EC 2.7.8.7). Catalysed by enterobactin synthetase component D / holo-[acyl-carrier protein] synthase: HXW90_24120.
- Acyl-carrier protein <=> Pantetheine 4'-phosphate. Acyl-carrier protein + H2O <=> Pantetheine 4'-phosphate + Apo-[acyl-carrier protein] (R01623, EC 3.1.4.14). Catalysed by acyl carrier protein phosphodiesterase: HXW90_07595.
- Pantetheine 4'-phosphate <=> Dephospho-CoA. Dephospho-CoA + H2O <=> Pantetheine 4'-phosphate + AMP (R03036, EC 3.6.1.9). Catalysed by nucleoside triphosphate diphosphatase: mazG (HXW90_22960).
- Acetoacetyl-CoA <=> Acetoacetate. ATP + Acetoacetate + CoA <=> AMP + Diphosphate + Acetoacetyl-CoA (R01357, EC 6.2.1.16). Catalysed by acetoacetyl-CoA synthetase: HXW90_17695.
- Acetoacetyl-CoA <=> (S)-3-Hydroxybutanoyl-CoA. (S)-3-Hydroxybutanoyl-CoA + NADP+ <=> Acetoacetyl-CoA + NADPH + H+ (R01976, EC 1.1.1.157). Catalysed by 3-hydroxybutyryl-CoA dehydrogenase: HXW90_09955.
- (S)-3-Hydroxybutanoyl-CoA <=> (R)-3-Hydroxybutanoyl-CoA (R03276, EC 5.1.2.3). Catalysed by 3-hydroxyacyl-CoA dehydrogenase / enoyl-CoA hydratase / 3-hydroxybutyryl-CoA epimerase: HXW90_23805; 3-hydroxyacyl-CoA dehydrogenase / enoyl-CoA hydratase / 3-hydroxybutyryl-CoA epimerase / enoyl-CoA isomerase: fadB.
- (R)-3-Hydroxybutanoyl-CoA <=> Poly-beta-hydroxybutyrate. n (R)-3-Hydroxybutanoyl-CoA <=> Poly-beta-hydroxybutyrate + n CoA (R04254, EC 2.3.1.304). Catalysed by poly[(R)-3-hydroxyalkanoate] polymerase subunit PhaC: phaC (HXW90_01965), phaC (HXW90_01975).
- Crotonoyl-CoA <=> Butanoyl-CoA. Butanoyl-CoA + NAD+ <=> Crotonoyl-CoA + NADH + H+ (R01171, EC 1.3.1.44). Catalysed by enoyl-[acyl-carrier protein] reductase / trans-2-enoyl-CoA reductase (NAD+): HXW90_08860.
- 3-Oxopropanoate <=> beta-Alanine. L-Alanine + 3-Oxopropanoate <=> Pyruvate + beta-Alanine (R00907, EC 2.6.1.18). Catalysed by beta-alanine--pyruvate transaminase: HXW90_03220, HXW90_12075.
- 3-Oxopropanoate <=> beta-Alanine. beta-Alanine + 2-Oxoglutarate <=> 3-Oxopropanoate + L-Glutamate (R00908, EC 2.6.1.19). Catalysed by 4-aminobutyrate aminotransferase / (S)-3-amino-2-methylpropionate transaminase / 5-aminovalerate transaminase: HXW90_06345.
- Propanoyl-CoA <=> Propanoyl phosphate. Propanoyl-CoA + Orthophosphate <=> Propanoyl phosphate + CoA (R00921, EC 2.3.1.8). Catalysed by phosphate acetyltransferase: pta.
- Propanoyl-CoA <=> 2-Methylacetoacetyl-CoA. Propanoyl-CoA + Acetyl-CoA <=> CoA + 2-Methylacetoacetyl-CoA (R00927, EC 2.3.1.16). Catalysed by acetyl-CoA acyltransferase: fadA, HXW90_22050.
- Propanoyl-CoA <=> Enzyme N6-(S-propyldihydrolipoyl)lysine. Propanoyl-CoA + Enzyme N6-(dihydrolipoyl)lysine <=> CoA + Enzyme N6-(S-propyldihydrolipoyl)lysine (R10998, EC 2.3.1.168). Catalysed by 2-oxoisovalerate dehydrogenase E2 component (dihydrolipoyl transacylase): HXW90_19720.
- Fumarate <=> L-Aspartate. L-Aspartate <=> Fumarate + Ammonia (R00490, EC 4.3.1.1). Catalysed by aspartate ammonia-lyase: aspA (HXW90_30955).
- L-Glutamate <=> L-Glutamine. L-Glutamine + H2O <=> L-Glutamate + Ammonia (R00256, EC 3.5.1.2, 3.5.1.38, 6.3.5.5). Catalysed by glutaminase: glsB (HXW90_17030); carbamoyl-phosphate synthase large subunit: carB; carbamoyl-phosphate synthase small subunit: carA; glutamin-(asparagin-)ase: HXW90_21105.
- 2-Oxoglutaramate <=> 2-Oxoglutarate. 2-Oxoglutaramate + H2O <=> 2-Oxoglutarate + Ammonia (R00269, EC 3.5.1.3). Catalysed by omega-amidase: HXW90_25805.
- L-Glutamate <=> D-Glutamate (R00260, EC 5.1.1.3). Catalysed by glutamate racemase: HXW90_03825.
- 2-Oxoglutarate <=> L-Glutamate. 2 L-Glutamate + NADP+ <=> L-Glutamine + 2-Oxoglutarate + NADPH + H+ (R00114, EC 1.4.1.13). Catalysed by glutamate synthase (NADPH) large chain: gltB; glutamate synthase (NADPH) small chain: HXW90_02065.
- L-Glutamate <=> (S)-1-Pyrroline-5-carboxylate. (S)-1-Pyrroline-5-carboxylate + NAD+ + 2 H2O <=> L-Glutamate + NADH + H+ (R00707, EC 1.2.1.88). Catalysed by RHH-type transcriptional regulator, proline utilization regulon repressor / proline dehydrogenase / delta 1-pyrroline-5-carboxylate dehydrogenase: putA.
- 2-Oxoglutarate <=> L-Glutamate. L-Glutamate + NAD+ + H2O <=> 2-Oxoglutarate + Ammonia + NADH + H+ (R00243, EC 1.4.1.2). Catalysed by glutamate dehydrogenase: HXW90_16750.
- Glyoxylate <=> 2-Hydroxy-3-oxopropanoate. 2 Glyoxylate <=> 2-Hydroxy-3-oxopropanoate + CO2 (R00013, EC 4.1.1.47). Catalysed by tartronate-semialdehyde synthase: gcl (HXW90_09620).
- Glyoxylate <=> Glycolate. Glycolate + NADP+ <=> Glyoxylate + NADPH + H+ (R00465, EC 1.1.1.79). Catalysed by glyoxylate/hydroxypyruvate/2-ketogluconate reductase: HXW90_05425.
- (4R)-4-Hydroxy-2-oxoglutarate <=> L-erythro-4-Hydroxyglutamate. L-erythro-4-Hydroxyglutamate + 2-Oxoglutarate <=> (4R)-4-Hydroxy-2-oxoglutarate + L-Glutamate (R05052, EC 2.6.1.1). Catalysed by aspartate aminotransferase: HXW90_22750.
- L-erythro-4-Hydroxyglutamate <=> L-1-Pyrroline-3-hydroxy-5-carboxylate. L-1-Pyrroline-3-hydroxy-5-carboxylate + NAD+ + 2 H2O <=> L-erythro-4-Hydroxyglutamate + NADH + H+ (R04444, EC 1.2.1.88). Catalysed by RHH-type transcriptional regulator, proline utilization regulon repressor / proline dehydrogenase / delta 1-pyrroline-5-carboxylate dehydrogenase: putA.
- L-erythro-4-Hydroxyglutamate <=> L-1-Pyrroline-3-hydroxy-5-carboxylate. L-1-Pyrroline-3-hydroxy-5-carboxylate + NADP+ + 2 H2O <=> L-erythro-4-Hydroxyglutamate + NADPH + H+ (R04445, EC 1.2.1.88). Catalysed by RHH-type transcriptional regulator, proline utilization regulon repressor / proline dehydrogenase / delta 1-pyrroline-5-carboxylate dehydrogenase: putA.
- L-erythro-4-Hydroxyglutamate <=> L-4-Hydroxyglutamate semialdehyde. L-erythro-4-Hydroxyglutamate + NADH + H+ <=> L-4-Hydroxyglutamate semialdehyde + NAD+ + H2O (R05051, EC 1.2.1.88). Catalysed by RHH-type transcriptional regulator, proline utilization regulon repressor / proline dehydrogenase / delta 1-pyrroline-5-carboxylate dehydrogenase: putA.
- Pyridoxine <=> Pyridoxine phosphate. ATP + Pyridoxine <=> ADP + Pyridoxine phosphate (R01909, EC 2.7.1.35). Catalysed by pyridoxine kinase: pdxY (HXW90_31095).
- Hydroxypyruvate <=> 2-Hydroxy-3-oxopropanoate (R01394, EC 5.3.1.22). Catalysed by hydroxypyruvate isomerase: hyi (HXW90_09615).
- Glycine <=> L-Threonine. L-Threonine <=> Glycine + Acetaldehyde (R00751, EC 4.1.2.48). Catalysed by threonine aldolase: ltaE (HXW90_24310), HXW90_28950.
- Ammonia <=> Hydroxylamine. Ammonia + NAD+ + H2O <=> Hydroxylamine + NADH + H+ (R00143, EC 1.7.99.1). Catalysed by nitrite reductase (NO-forming) / hydroxylamine reductase: HXW90_18110.
- Ammonia <=> Carbamoyl phosphate. ATP + Ammonia + HCO3- <=> ADP + Carbamoyl phosphate + H2O (R00150, EC 2.7.2.2). Catalysed by carbamate kinase: arcC (HXW90_24910).
- alpha-Aminopropiononitrile <=> Alanine. alpha-Aminopropiononitrile + 2 H2O <=> Alanine + Ammonia (R03542, EC 3.5.5.1). Catalysed by nitrilase: HXW90_13490, HXW90_14455.
- gamma-Amino-gamma-cyanobutanoate <=> Glutamate. gamma-Amino-gamma-cyanobutanoate + 2 H2O <=> Glutamate + Ammonia (R01887, EC 3.5.5.1). Catalysed by nitrilase: HXW90_13490, HXW90_14455.
- Oxaloacetate <=> Pyruvate. Oxaloacetate <=> Pyruvate + CO2 (R00217, EC 4.1.1.112). Catalysed by oxaloacetate decarboxylase: HXW90_14845.
- Pyruvate <=> (S)-Lactate. (S)-Lactate + 2 Ferricytochrome c <=> Pyruvate + 2 Ferrocytochrome c + 2 H+ (R00196, EC 1.1.2.3). Catalysed by L-lactate dehydrogenase (cytochrome): lldD (HXW90_21995).
- Acetate <=> Acetyl adenylate. ATP + Acetate <=> Diphosphate + Acetyl adenylate (R00316, EC 6.2.1.1). Catalysed by acetyl-CoA synthetase: HXW90_15700, acs.
- Acetyl adenylate <=> Acetyl-CoA. Acetyl adenylate + CoA <=> AMP + Acetyl-CoA (R00236, EC 6.2.1.1). Catalysed by acetyl-CoA synthetase: HXW90_15700, acs.
- Acetaldehyde <=> Acetate. Acetaldehyde + NAD+ + H2O <=> Acetate + NADH + H+ (R00710, EC 1.2.1.3). Catalysed by aldehyde dehydrogenase (NAD+): HXW90_10600, HXW90_11560, HXW90_12080; alcohol / (R,R)-butanediol / aldehyde dehydrogenase: HXW90_14745.
- Acetaldehyde <=> Acetate. Acetaldehyde + NADP+ + H2O <=> Acetate + NADPH + H+ (R00711, EC 1.2.1.-). Catalysed by aldehyde dehydrogenase: HXW90_27850.
- Acetaldehyde <=> Phosphonoacetaldehyde. Phosphonoacetaldehyde + H2O <=> Acetaldehyde + Orthophosphate (R00747, EC 3.11.1.1). Catalysed by phosphonoacetaldehyde hydrolase: HXW90_19295.
- D-Ribose 1,5-bisphosphate <=> 5-Phospho-alpha-D-ribose 1-diphosphate. D-Ribose 1,5-bisphosphate + ATP <=> 5-Phospho-alpha-D-ribose 1-diphosphate + ADP (R06836, EC 2.7.4.23). Catalysed by ribose 1,5-bisphosphokinase: phnN (HXW90_09570).
- Pyruvate <=> Acetyl-CoA. Pyruvate + CoA + NAD+ <=> Acetyl-CoA + CO2 + NADH + H+ (R00209, EC 1.2.1.104). Catalysed by pyruvate dehydrogenase E1 component: aceE (HXW90_02290), mdeB (HXW90_13830), aceE (HXW90_19340); dihydrolipoyl dehydrogenase: lpdA; pyruvate dehydrogenase E2 component (dihydrolipoyllysine-residue acetyltransferase): aceF (HXW90_02285), HXW90_14300, HXW90_17230, HXW90_27145.
- Pyruvate <=> (R)-Lactate. (R)-Lactate + Acceptor <=> Pyruvate + Reduced acceptor (R00297, EC 1.1.99.6). Catalysed by D-lactate dehydrogenase: HXW90_26955.
- Pyruvate <=> (R)-Lactate. (R)-Lactate + NAD+ <=> Pyruvate + NADH + H+ (R00704, EC 1.1.1.28). Catalysed by D-lactate dehydrogenase: HXW90_18675.
- Pyruvate <=> L-Cysteine. L-Cysteine + H2O <=> Hydrogen sulfide + Pyruvate + Ammonia (R00782, EC 4.4.1.1, 4.4.1.13, 4.4.1.28). Catalysed by cystathionine gamma-lyase: HXW90_16445; cysteine-S-conjugate beta-lyase: HXW90_13880; L-cysteine desulfidase: HXW90_07340.
- L-Cystine <=> Thiocysteine. L-Cystine + H2O <=> Pyruvate + Ammonia + Thiocysteine (R02408, EC 4.4.1.1, 4.4.1.13). Catalysed by cystathionine gamma-lyase: HXW90_16445; cysteine-S-conjugate beta-lyase: HXW90_13880.
- L-Cysteate <=> 3-Sulfopyruvate. L-Cysteate + 2-Oxoglutarate <=> 3-Sulfopyruvate + L-Glutamate (R02433, EC 2.6.1.1). Catalysed by aspartate aminotransferase: HXW90_22750.
- D-Alanine <=> D-Alanyl-D-alanine. ATP + 2 D-Alanine <=> ADP + Orthophosphate + D-Alanyl-D-alanine (R01150, EC 6.3.2.4). Catalysed by D-alanine-D-alanine ligase: ddlA (HXW90_03380), HXW90_05345.
- Pyruvate <=> Mercaptopyruvate. Mercaptopyruvate + Thioredoxin <=> Hydrogen sulfide + Pyruvate + Thioredoxin disulfide (R03105, EC 2.8.1.2). Catalysed by thiosulfate/3-mercaptopyruvate sulfurtransferase: HXW90_02490, HXW90_29575.
- L-Cysteine <=> D-Cysteine (R00903, EC 5.1.1.10). Catalysed by amino-acid racemase: HXW90_15800.
- D-Cysteine <=> Pyruvate. D-Cysteine + H2O <=> Hydrogen sulfide + Ammonia + Pyruvate (R01874, EC 4.4.1.15). Catalysed by D-cysteine desulfhydrase: HXW90_01145.
- Pyruvate <=> Acetate. Pyruvate + Ubiquinone + H2O <=> Acetate + Ubiquinol + CO2 (R03145, EC 1.2.5.1). Catalysed by pyruvate dehydrogenase (quinone): poxB (HXW90_17520).
- 3-Sulfinylpyruvate <=> 3-Sulfino-L-alanine. 3-Sulfino-L-alanine + 2-Oxoglutarate <=> 3-Sulfinylpyruvate + L-Glutamate (R02619, EC 2.6.1.1). Catalysed by aspartate aminotransferase: HXW90_22750.
- L-Cysteine + [Enzyme]-cysteine <=> [Enzyme]-S-sulfanylcysteine. [Enzyme]-cysteine + L-Cysteine <=> [Enzyme]-S-sulfanylcysteine + L-Alanine (R07460, EC 2.8.1.7). Catalysed by cysteine desulfurase: HXW90_10335, HXW90_25890.
- Mercaptopyruvate <=> L-Cysteine. L-Cysteine + 2-Oxoglutarate <=> Mercaptopyruvate + Glutamate (R00896, EC 2.6.1.1). Catalysed by aspartate aminotransferase: HXW90_22750.
- Phosphoenolpyruvate <=> Pyruvate. Nucleoside triphosphate + Pyruvate <=> NDP + Phosphoenolpyruvate (R02320, EC 2.7.1.40). Catalysed by pyruvate kinase: pyk.
- Oxaloacetate <=> L-Aspartate. L-Aspartate + H2O + Oxygen <=> Oxaloacetate + Ammonia + Hydrogen peroxide (R00357, EC 1.4.3.16). Catalysed by L-aspartate oxidase: nadB.
- Glyoxylate <=> Glycolate. Glycolate + NAD+ <=> Glyoxylate + NADH + H+ (R00717, EC 1.1.1.29). Catalysed by glycerate dehydrogenase: HXW90_05210.
- 2-Oxoglutarate <=> Succinyl-CoA. 2-Oxoglutarate + CoA + NAD+ <=> Succinyl-CoA + CO2 + NADH + H+ (R08549, EC 1.2.1.105). Catalysed by 2-oxoglutarate dehydrogenase E1 component: HXW90_09720; dihydrolipoyl dehydrogenase: lpdA; 2-oxoglutarate dehydrogenase E2 component (dihydrolipoamide succinyltransferase): odhB.
- D-Glutamate <=> D-Glutamine. D-Glutamine + H2O <=> D-Glutamate + Ammonia (R01579, EC 3.5.1.2, 3.5.1.38). Catalysed by glutaminase: glsB; glutamin-(asparagin-)ase: HXW90_21105.
- L-Glutamine <=> D-Glutamine (R00579, EC 5.1.1.10). Catalysed by amino-acid racemase: HXW90_15800.
- (3S)-Citramalyl-CoA <=> Itaconyl-CoA. (3S)-Citramalyl-CoA <=> Itaconyl-CoA + H2O (R02491, EC 4.2.1.56). Catalysed by itaconyl-CoA hydratase / mesaconyl-C4 CoA hydratase: HXW90_16635.
- (3S)-Citramalyl-CoA <=> (S)-2-Methylmalate. Succinyl-CoA + (S)-2-Methylmalate <=> Succinate + (3S)-Citramalyl-CoA (R03154, EC 2.8.3.22). Catalysed by itaconate CoA-transferase: HXW90_16620.
- 5'-Methylthioadenosine <=> 5'-S-Methyl-5'-thioinosine. 5'-Methylthioadenosine + H2O <=> 5'-S-Methyl-5'-thioinosine + Ammonia (R09660, EC 3.5.4.31). Catalysed by 5-methylthioadenosine/S-adenosylhomocysteine deaminase: HXW90_08955.
- 2-Hydroxy-2,4-pentadienoate <=> 2-Hydroxy-6-oxonona-2,4-diene-1,9-dioate. 2-Hydroxy-2,4-pentadienoate + Succinate <=> 2-Hydroxy-6-oxonona-2,4-diene-1,9-dioate + H2O (R02603, EC 3.7.1.14). Catalysed by 2-hydroxy-6-oxonona-2,4-dienedioate hydrolase: HXW90_12110.
- cis-1,2-Dihydro-3-ethylcatechol <=> Ethylbenzene. Ethylbenzene + Oxygen + NADH + H+ <=> cis-1,2-Dihydro-3-ethylcatechol + NAD+ (R05440, EC 1.14.12.-). Catalysed by ethylbenzene dioxygenase subunit alpha: HXW90_14190; ethylbenzene dioxygenase ferredoxin component: HXW90_14185.
- 2-Methylpropanoyl-CoA <=> 2-Methylprop-2-enoyl-CoA. 2-Methylpropanoyl-CoA + Acceptor <=> 2-Methylprop-2-enoyl-CoA + Reduced acceptor (R02661, EC 1.3.8.1, 1.3.8.7). Catalysed by butyryl-CoA dehydrogenase: HXW90_14485, HXW90_15685; acyl-CoA dehydrogenase: HXW90_16630, HXW90_19175.
- 2-Methylprop-2-enoyl-CoA <=> (S)-3-Hydroxyisobutyryl-CoA. 2-Methylprop-2-enoyl-CoA + H2O <=> (S)-3-Hydroxyisobutyryl-CoA (R04224, EC 4.2.1.17). Catalysed by enoyl-CoA hydratase: HXW90_15680, HXW90_19245; 3-hydroxyacyl-CoA dehydrogenase / enoyl-CoA hydratase / 3-hydroxybutyryl-CoA epimerase: HXW90_23805; 3-hydroxyacyl-CoA dehydrogenase / enoyl-CoA hydratase / 3-hydroxybutyryl-CoA epimerase / enoyl-CoA isomerase: fadB.
- (S)-3-Hydroxyisobutyrate <=> (S)-Methylmalonate semialdehyde. (S)-3-Hydroxyisobutyrate + NAD+ <=> (S)-Methylmalonate semialdehyde + NADH + H+ (R05066, EC 1.1.1.31). Catalysed by 3-hydroxyisobutyrate dehydrogenase: HXW90_11575, mmsB (HXW90_26520).
- (S)-Methylmalonate semialdehyde <=> Propanoyl-CoA. (S)-Methylmalonate semialdehyde + CoA + NAD+ <=> Propanoyl-CoA + CO2 + NADH + H+ (R00935, EC 1.2.1.27). Catalysed by malonate-semialdehyde dehydrogenase (acetylating) / methylmalonate-semialdehyde dehydrogenase: HXW90_03225, HXW90_12175, HXW90_26525.
- (S)-Methylmalonate semialdehyde <=> Methylmalonate. (S)-Methylmalonate semialdehyde + NAD+ + H2O <=> Methylmalonate + NADH + H+ (R03869, EC 1.2.1.3). Catalysed by aldehyde dehydrogenase (NAD+): HXW90_10600, HXW90_11560, HXW90_12080.
- (S)-Methylmalonate semialdehyde <=> L-3-Aminoisobutanoate. L-Alanine + (S)-Methylmalonate semialdehyde <=> Pyruvate + L-3-Aminoisobutanoate (R04187, EC 2.6.1.18). Catalysed by beta-alanine--pyruvate transaminase: HXW90_03220, HXW90_12075.
- (S)-Methylmalonate semialdehyde <=> L-3-Aminoisobutanoate. L-3-Aminoisobutanoate + 2-Oxoglutarate <=> (S)-Methylmalonate semialdehyde + L-Glutamate (R04188, EC 2.6.1.22). Catalysed by 4-aminobutyrate aminotransferase / (S)-3-amino-2-methylpropionate transaminase / 5-aminovalerate transaminase: HXW90_06345.
- 2-Methylpropanoyl-CoA <=> [Dihydrolipoyllysine-residue (2-methylpropanoyl)transferase] S-(2-methylpropanoyl)dihydrolipoyllysine. 2-Methylpropanoyl-CoA + Enzyme N6-(dihydrolipoyl)lysine <=> CoA + [Dihydrolipoyllysine-residue (2-methylpropanoyl)transferase] S-(2-methylpropanoyl)dihydrolipoyllysine (R02662, EC 2.3.1.168). Catalysed by 2-oxoisovalerate dehydrogenase E2 component (dihydrolipoyl transacylase): HXW90_19720.
- D-Phenylalanine <=> Phenylpyruvate. D-Phenylalanine + H2O + Quinone <=> Phenylpyruvate + Ammonia + Hydroquinone (R01374, EC 1.4.5.1). Catalysed by D-amino-acid dehydrogenase: HXW90_29305, HXW90_30480.
- Phenylpyruvate <=> 2-Hydroxyphenylacetate. Phenylpyruvate + Oxygen <=> 2-Hydroxyphenylacetate + CO2 (R01372, EC 1.13.11.27). Catalysed by 4-hydroxyphenylpyruvate dioxygenase: hppD.
- 2-Phenylacetamide <=> Phenylacetic acid. 2-Phenylacetamide + H2O <=> Phenylacetic acid + Ammonia (R02540, EC 3.5.1.4). Catalysed by amidase: HXW90_13205, HXW90_16555.
- L-Phenylalanine <=> L-Tyrosine. Tetrahydrobiopterin + L-Phenylalanine + Oxygen <=> Dihydrobiopterin + L-Tyrosine + H2O (R01795, EC 1.14.16.1). Catalysed by phenylalanine-4-hydroxylase: HXW90_22740.
- L-Tyrosine + 3,4-Dihydroxy-L-phenylalanine <=> Dopaquinone. 3,4-Dihydroxy-L-phenylalanine + L-Tyrosine + Oxygen <=> Dopaquinone + 3,4-Dihydroxy-L-phenylalanine + H2O (R02078, EC 1.14.18.1). Catalysed by tyrosinase: HXW90_29015.
- Mandelonitrile <=> Prunasin. Prunasin + H2O <=> Mandelonitrile + D-Glucose (R02558, EC 3.2.1.21). Catalysed by beta-glucosidase: bglX (HXW90_07630).
- Prunasin <=> Amygdalin. Prunasin + D-Glucose <=> Amygdalin + H2O (R02985, EC 3.2.1.21). Catalysed by beta-glucosidase: bglX.
- Quercetin <=> Isoquercitrin. Isoquercitrin + H2O <=> Quercetin + beta-D-Glucose (R13065, EC 3.2.1.21). Catalysed by beta-glucosidase: bglX.
- Feruloyl-CoA <=> 4-Hydroxy-3-methoxyphenyl-beta-hydroxypropanoyl-CoA. Feruloyl-CoA + H2O <=> 4-Hydroxy-3-methoxyphenyl-beta-hydroxypropanoyl-CoA (R05772, EC 4.1.2.61). Catalysed by feruloyl-CoA hydratase/lyase: HXW90_12000.
- 4-Hydroxy-3-methoxyphenyl-beta-hydroxypropanoyl-CoA <=> 4-Hydroxy-3-methoxy-benzaldehyde. 4-Hydroxy-3-methoxyphenyl-beta-hydroxypropanoyl-CoA <=> 4-Hydroxy-3-methoxy-benzaldehyde + Acetyl-CoA (R05773, EC 4.1.2.61). Catalysed by feruloyl-CoA hydratase/lyase: HXW90_12000.
- 4-Hydroxy-3-methoxy-benzaldehyde <=> Vanillate. 4-Hydroxy-3-methoxy-benzaldehyde + NAD+ + H2O <=> Vanillate + NADH + H+ (R05699, EC 1.2.1.67). Catalysed by vanillin dehydrogenase: HXW90_12005.
- Ferulate <=> Feruloyl-CoA. Ferulate + CoA + ATP <=> Feruloyl-CoA + Products of ATP breakdown (R05744, EC 6.2.1.34). Catalysed by trans-feruloyl-CoA synthase: HXW90_12010, HXW90_14215.
- Itaconate <=> Itaconyl-CoA. ATP + Itaconate + CoA <=> ADP + Orthophosphate + Itaconyl-CoA (R02404, EC 6.2.1.5). Catalysed by succinyl-CoA synthetase alpha subunit: sucD; succinyl-CoA synthetase beta subunit: sucC.
- Itaconate <=> Itaconyl-CoA. Succinyl-CoA + Itaconate <=> Succinate + Itaconyl-CoA (R02407, EC 2.8.3.-). Catalysed by itaconate CoA-transferase: HXW90_16620.
- 2-Deoxy-5-keto-D-gluconic acid 6-phosphate <=> 2-Deoxy-5-keto-D-gluconic acid. 2-Deoxy-5-keto-D-gluconic acid + ATP <=> 2-Deoxy-5-keto-D-gluconic acid 6-phosphate + ADP (R05661, EC 2.7.1.92). Catalysed by 5-dehydro-2-deoxygluconokinase: iolC (HXW90_17175).
- GTP <=> GMP. GTP + H2O <=> GMP + Diphosphate (R00426, EC 3.6.1.9). Catalysed by nucleoside triphosphate diphosphatase: mazG.
- GTP <=> Guanosine 3'-diphosphate 5'-triphosphate. ATP + GTP <=> AMP + Guanosine 3'-diphosphate 5'-triphosphate (R00429, EC 2.7.6.5). Catalysed by GTP pyrophosphokinase: relA (HXW90_22965); GTP diphosphokinase / guanosine-3',5'-bis(diphosphate) 3'-diphosphatase: spoT (HXW90_30610).
- Guanosine 3'-diphosphate 5'-triphosphate <=> Guanosine 3',5'-bis(diphosphate). Guanosine 3'-diphosphate 5'-triphosphate + H2O <=> Guanosine 3',5'-bis(diphosphate) + Orthophosphate (R03409, EC 3.6.1.11, 3.6.1.40). Catalysed by exopolyphosphatase / guanosine-5'-triphosphate,3'-diphosphate pyrophosphatase: ppx (HXW90_30165).
- Guanosine 3',5'-bis(diphosphate) <=> GDP. Guanosine 3',5'-bis(diphosphate) + H2O <=> GDP + Diphosphate (R00336, EC 3.1.7.2). Catalysed by GTP diphosphokinase / guanosine-3',5'-bis(diphosphate) 3'-diphosphatase: spoT.

This pathway is Metabolic pathways - Pseudomonas sp. Y39-6.
KEGG pathway psyq01100
